A KEGG organism pathway
Organism: Cheilinus undulatus (humphead wrasse) (Eukaryotes > Animals > Fishes > other Teleostei) (part 10 of 13)
Projected from a reference pathway through KEGG orthologs, so not all of it need apply to this organism.

[Further reactions]
  S-Adenosyl-L-homocysteine <=> S-Adenosyl-L-methionine. S-Adenosyl-L-methionine + Glycine <=> S-Adenosyl-L-homocysteine + Sarcosine (R00367, EC 2.1.1.20). Catalysed by glycine N-methyltransferase: gnmt (121526476).
  6-Pyruvoyltetrahydropterin <=> 6-Lactoyl-5,6,7,8-tetrahydropterin. 6-Lactoyl-5,6,7,8-tetrahydropterin + NADP+ <=> 6-Pyruvoyltetrahydropterin + NADPH + H+ (R04285, EC 1.1.1.184, 1.1.1.21). Catalysed by aldehyde reductase: akr1b1.2; carbonyl reductase 1: cbr1 (121510925).
  6-Lactoyl-5,6,7,8-tetrahydropterin <=> Tetrahydrobiopterin. Tetrahydrobiopterin + NADP+ <=> 6-Lactoyl-5,6,7,8-tetrahydropterin + NADPH + H+ (R01813, EC 1.1.1.153). Catalysed by sepiapterin reductase: 121524725, 121524815, 121524957.
  Tetrahydrobiopterin <=> Dihydrobiopterin. Dihydrobiopterin + NADH + H+ <=> Tetrahydrobiopterin + NAD+ (R01793, EC 1.5.1.34). Catalysed by dihydropteridine reductase: qdpra (121515924).
  7,8-Dihydrobiopterin <=> Sepiapterin. 7,8-Dihydrobiopterin + NADP+ <=> Sepiapterin + NADPH + H+ (R02975, EC 1.1.1.153, 1.1.1.184). Catalysed by sepiapterin reductase: 121524725, 121524815, 121524957; carbonyl reductase 1: cbr1.
  Tetrahydrobiopterin <=> Dihydrobiopterin. Dihydrobiopterin + NADPH + H+ <=> Tetrahydrobiopterin + NADP+ (R01794, EC 1.5.1.34). Catalysed by dihydropteridine reductase: qdpra.
  Tetrahydrobiopterin <=> 4a-Hydroxytetrahydrobiopterin. L-Phenylalanine + Tetrahydrobiopterin + Oxygen <=> L-Tyrosine + 4a-Hydroxytetrahydrobiopterin (R07211, EC 1.14.16.1). Catalysed by phenylalanine-4-hydroxylase: pah.
  4a-Hydroxytetrahydrobiopterin <=> Dihydrobiopterin. 4a-Hydroxytetrahydrobiopterin <=> Dihydrobiopterin + H2O (R04734, EC 4.2.1.96). Catalysed by 4a-hydroxytetrahydrobiopterin dehydratase: pcbd1 (121510936), 121518908.
  Tetrahydrobiopterin <=> 4a-Hydroxytetrahydrobiopterin. L-Tyrosine + Tetrahydrobiopterin + Oxygen <=> 3,4-Dihydroxy-L-phenylalanine + 4a-Hydroxytetrahydrobiopterin (R07212, EC 1.14.16.2). Catalysed by tyrosine 3-monooxygenase: th2, th.
  Tetrahydrobiopterin <=> 4a-Hydroxytetrahydrobiopterin. L-Tryptophan + Tetrahydrobiopterin + Oxygen <=> 5-Hydroxy-L-tryptophan + 4a-Hydroxytetrahydrobiopterin (R07213, EC 1.14.16.4). Catalysed by tryptophan 5-monooxygenase: tph2, tph1a.
  Tetrahydrobiopterin <=> 6-(1'-Hydroxy-2'-oxopropyl)-tetrahydropterin. Tetrahydrobiopterin + NADP+ <=> 6-(1'-Hydroxy-2'-oxopropyl)-tetrahydropterin + NADPH + H+ (R11764, EC 1.1.1.21). Catalysed by aldehyde reductase: akr1b1.2.
  6-(1'-Hydroxy-2'-oxopropyl)-tetrahydropterin <=> 6-Pyruvoyltetrahydropterin. 6-(1'-Hydroxy-2'-oxopropyl)-tetrahydropterin + NADP+ <=> 6-Pyruvoyltetrahydropterin + NADPH + H+ (R11763, EC 1.1.1.153). Catalysed by sepiapterin reductase: 121524725, 121524815, 121524957.
  Tetrahydrobiopterin <=> 7,8-Dihydrobiopterin. Tetrahydrobiopterin + NADP+ <=> 7,8-Dihydrobiopterin + NADPH + H+ (R11765, EC 1.5.1.3). Catalysed by dihydrofolate reductase: dhfr, zgc:153031.
  Naringenin <=> Naringenin 7-O-beta-D-glucoside. Naringenin 7-O-beta-D-glucoside + H2O <=> Naringenin + beta-D-Glucose (R13081, EC 3.2.1.21). Catalysed by beta-glucosidase: gba3.
  N-Acetylneuraminate <=> N-Acetyl-D-mannosamine. N-Acetylneuraminate <=> N-Acetyl-D-mannosamine + Pyruvate (R01811, EC 4.1.3.3). Catalysed by N-acetylneuraminate lyase: npl (121511972).
  Tyramine <=> 4-Hydroxyphenylacetaldehyde. Tyramine + H2O + Oxygen <=> 4-Hydroxyphenylacetaldehyde + Ammonia + Hydrogen peroxide (R02382, EC 1.4.3.21, 1.4.3.4). Catalysed by monoamine oxidase: maoa, si:ch211-127i16.2; primary-amine oxidase: 121503615, 121503616, 121512262, 121512263, 121529602.
  Very-long-chain acyl-CoA <=> Very-long-chain trans-2,3-dehydroacyl-CoA. Very-long-chain acyl-CoA + NADP+ <=> Very-long-chain trans-2,3-dehydroacyl-CoA + NADPH + H+ (R10828, EC 1.3.1.93). Catalysed by very-long-chain enoyl-CoA reductase: tecra (121503681), tecrb (121508514), 121527467.
  1,3-Diaminopropane <=> 3-Aminopropanal. 1,3-Diaminopropane + Oxygen + H2O <=> 3-Aminopropanal + Ammonia + Hydrogen peroxide (R03139, EC 1.4.3.21). Catalysed by primary-amine oxidase: 121503615, 121503616, 121512262, 121512263, 121529602.
  (S)-4-Hydroxymandelonitrile <=> Dhurrin. Dhurrin + H2O <=> (S)-4-Hydroxymandelonitrile + beta-D-Glucose (R10035, EC 3.2.1.21). Catalysed by beta-glucosidase: gba3.
  Sphinganine <=> Sphinganine 1-phosphate. ATP + Sphinganine <=> ADP + Sphinganine 1-phosphate (R02976, EC 2.7.1.91). Catalysed by sphingosine kinase: 121503886, 121508668, sphk2.
  Sphinganine 1-phosphate <=> Ethanolamine phosphate. Sphinganine 1-phosphate <=> Ethanolamine phosphate + Hexadecanal (R02464, EC 4.1.2.27). Catalysed by sphinganine-1-phosphate aldolase: sgpl1.
  Ethanolamine phosphate <=> Acetaldehyde. Ethanolamine phosphate + H2O <=> Acetaldehyde + Ammonia + Orthophosphate (R00748, EC 4.2.3.2). Catalysed by ethanolamine-phosphate phospho-lyase: etnppl (121504649).
  Sphinganine <=> Dihydroceramide. Dihydroceramide + H2O <=> Fatty acid + Sphinganine (R06518, EC 3.5.1.23). Catalysed by dihydroceramidase: acer3 (121518992); acid ceramidase: asah1b.
  Sphinganine <=> Sphinganine 1-phosphate. Sphinganine 1-phosphate + H2O <=> Sphinganine + Orthophosphate (R06520, EC 3.1.3.4). Catalysed by phospholipid phosphatase: ppap2d, 121507728, 121509271, plpp2b, plpp3, 121520627, plpp1a, plpp2a; sphingosine-1-phosphate phosphatase 1: 121521592, sgpp1b (121526083); sphingosine-1-phosphate phosphotase 2: sgpp2 (121523985).
  Phytosphingosine <=> Phytoceramide. Phytoceramide + H2O <=> Fatty acid + Phytosphingosine (R06528, EC 3.5.1.23). Catalysed by acid ceramidase: asah1b.
  N-Acylsphingosine <=> Ceramide 1-phosphate. ATP + N-Acylsphingosine <=> ADP + Ceramide 1-phosphate (R01495, EC 2.7.1.138). Catalysed by ceramide kinase: cerk (121514786), zgc:158263 (121517414).
  N-Acylsphingosine <=> Sphingosine. Acyl-CoA + Sphingosine <=> CoA + N-Acylsphingosine (R01496, EC 2.3.1.291, 2.3.1.297, 2.3.1.298, 2.3.1.299). Catalysed by sphingoid base N-stearoyltransferase: cers1; sphingoid base N-palmitoyltransferase: cers5, 121517503, cers6; very-long-chain ceramide synthase: 121512799, cers2b, 121519690, cers2a; very-long-chain ceramide synthase / ultra-long-chain ceramide synthase: cers3a, cers3b.
  Sphingosine <=> Psychosine. UDP-alpha-D-galactose + Sphingosine <=> UDP + Psychosine (R01928, EC 2.4.1.47). Catalysed by ceramide galactosyltransferase: ugt8.
  Sphingosine <=> Sphingosine 1-phosphate. Sphingosine 1-phosphate + H2O <=> Sphingosine + Orthophosphate (R06521, EC 3.1.3.4). Catalysed by phospholipid phosphatase: ppap2d, 121507728, 121509271, plpp2b, plpp3, 121520627, plpp1a, plpp2a; sphingosine-1-phosphate phosphatase 1: 121521592, sgpp1b; sphingosine-1-phosphate phosphotase 2: sgpp2.
  Sphingosine <=> Psychosine. Psychosine + H2O <=> D-Galactose + Sphingosine (R13179, EC 3.2.1.46). Catalysed by galactosylceramidase: galcb (121526643).
  N-Acylsphingosine <=> Glucosylceramide. Glucosylceramide + H2O <=> D-Glucose + N-Acylsphingosine (R01498, EC 3.2.1.45). Catalysed by glucosylceramidase: gba1 (121513511); non-lysosomal glucosylceramidase: gba2 (121504737).
  N-Acylsphingosine <=> Sphingomyelin. Sphingomyelin + H2O <=> N-Acylsphingosine + Choline phosphate (R02541, EC 3.1.4.12). Catalysed by sphingomyelin phosphodiesterase: smpd1 (121518814); sphingomyelin phosphodiesterase 2: smpd2b (121507455); sphingomyelin phosphodiesterase 3: smpd5 (121513145), smpd3 (121515520); sphingomyelin phosphodiesterase 4: smpd4 (121506806); ectonucleotide pyrophosphatase/phosphodiesterase family member 7: zgc:153896 (121514201), 121528546, 121528548, 121528549.
  N-Acylsphingosine <=> Galactosylceramide. Galactosylceramide + H2O <=> D-Galactose + N-Acylsphingosine (R03617, EC 3.2.1.46). Catalysed by galactosylceramidase: galcb.
  Galactosylceramide <=> GM4. Galactosylceramide + N-Acetylneuraminate <=> GM4 + H2O (R04018, EC 3.2.1.18). Catalysed by sialidase-1: neu1 (121524596); sialidase-2/3/4: 121507756, 121507757, 121508748, 121508986, neu4 (121516859), 121519312.
  Galactosylceramide <=> Sulfatide. Sulfatide + H2O <=> Galactosylceramide + Sulfate (R04856, EC 3.1.6.8). Catalysed by arylsulfatase A: arsa (121515026).
  N-Acylsphingosine <=> Ceramide 1-phosphate. Ceramide 1-phosphate + H2O <=> N-Acylsphingosine + Orthophosphate (R06522, EC 3.1.3.4). Catalysed by phospholipid phosphatase: ppap2d, 121507728, 121509271, plpp2b, plpp3, 121520627, plpp1a, plpp2a; sphingosine-1-phosphate phosphatase 1: 121521592, sgpp1b; sphingosine-1-phosphate phosphotase 2: sgpp2.
  N-Acylsphingosine <=> Sphingomyelin. N-Acylsphingosine + Phosphatidylcholine <=> Sphingomyelin + 1,2-Diacyl-sn-glycerol (R08969, EC 2.7.8.27). Catalysed by sphingomyelin synthase / ceramide phosphoethanolamine synthase / phosphatidylethanolamine phospholipase C: 121504116, sgms2a (121508632), sgms1a (121510953).
  S-(Hydroxymethyl)glutathione <=> S-Formylglutathione. S-(Hydroxymethyl)glutathione + NAD+ <=> S-Formylglutathione + NADH + H+ (R06983, EC 1.1.1.284). Catalysed by S-(hydroxymethyl)glutathione dehydrogenase / alcohol dehydrogenase: 121516459, 121516845, 121525763, 121526253, 121526472, 121526678.
  S-Formylglutathione <=> Formate. S-Formylglutathione + H2O <=> Formate + Glutathione (R00527, EC 3.1.2.12). Catalysed by S-formylglutathione hydrolase: esd (121522306).
  (GlcNAc)2 (Man)5 (Asn)1 <=> (GlcNAc)3 (Man)5 (Asn)1. UDP-N-acetyl-D-glucosamine + G00012 <=> UDP + G00013 (R05983, EC 2.4.1.101). Catalysed by alpha-1,3-mannosyl-glycoprotein beta-1,2-N-acetylglucosaminyltransferase: mgat1a (121513826), mgat1b (121523901).
  (GalNAc)2 (GlcA)1 (S)2 <=> DWA-2. G12336 + H2O <=> DWA-2 + N-Acetylgalactosamine 4-sulfate (R07825, EC 3.2.1.35). Catalysed by hyaluronoglucosaminidase: 121505799, abhd14a, hyal2a, hyal1, 121511380, hyal4, 121514809, 121515413, hyal6, hyal3, si:dkey-72l14.3.
  Molybdoenzyme molybdenum cofactor <=> Thio-molybdenum cofactor. Molybdoenzyme molybdenum cofactor + L-Cysteine + Reduced acceptor + H+ <=> Thio-molybdenum cofactor + L-Alanine + H2O + Acceptor (R11583, EC 2.8.1.9). Catalysed by molybdenum cofactor sulfurtransferase: mocos (121511478).
  Dopamine <=> 3,4-Dihydroxyphenylacetaldehyde. Dopamine + H2O + Oxygen <=> 3,4-Dihydroxyphenylacetaldehyde + Ammonia + Hydrogen peroxide (R04300, EC 1.4.3.21, 1.4.3.4). Catalysed by monoamine oxidase: maoa, si:ch211-127i16.2; primary-amine oxidase: 121503615, 121503616, 121512262, 121512263, 121529602.
  Dopamine <=> 3-Methoxytyramine. S-Adenosyl-L-methionine + Dopamine <=> S-Adenosyl-L-homocysteine + 3-Methoxytyramine (R04301, EC 2.1.1.6). Catalysed by catechol O-methyltransferase: comtb (121507460), tomt (121527016).
  3-Methoxytyramine <=> 3-Methoxy-4-hydroxyphenylacetaldehyde. 3-Methoxytyramine + H2O + Oxygen <=> 3-Methoxy-4-hydroxyphenylacetaldehyde + Hydrogen peroxide + Ammonia (R04890, EC 1.4.3.4). Catalysed by monoamine oxidase: maoa, si:ch211-127i16.2.
  3-Methoxy-4-hydroxyphenylacetaldehyde <=> Homovanillate. 3-Methoxy-4-hydroxyphenylacetaldehyde + NAD+ + H2O <=> Homovanillate + NADH + H+ (R04888, EC 1.2.1.5). Catalysed by aldehyde dehydrogenase (NAD(P)+): aldh3b4, aldh3b1.
  Homovanillate <=> 3,4-Dihydroxyphenylacetate. S-Adenosyl-L-methionine + 3,4-Dihydroxyphenylacetate <=> S-Adenosyl-L-homocysteine + Homovanillate (R03304, EC 2.1.1.6). Catalysed by catechol O-methyltransferase: comtb, tomt.
  3-Methoxy-4-hydroxyphenylacetaldehyde <=> Homovanillate. 3-Methoxy-4-hydroxyphenylacetaldehyde + NADP+ + H2O <=> Homovanillate + NADPH + H+ (R04889, EC 1.2.1.5). Catalysed by aldehyde dehydrogenase (NAD(P)+): aldh3b4, aldh3b1.
  gamma-L-Glutamyl-L-cysteine <=> 5-Oxoproline + L-Cysteine (R02743, EC 4.3.2.9). Catalysed by gamma-glutamylcyclotransferase: ggcta (121523347).
  5-Oxoproline <=> L-Glutamate. ATP + 5-Oxoproline + 2 H2O <=> ADP + Orthophosphate + L-Glutamate (R00251, EC 3.5.2.9). Catalysed by 5-oxoprolinase (ATP-hydrolysing): oplah (121527138).
  Propanoate <=> Propanoyl-CoA. ATP + Propanoate + CoA <=> AMP + Diphosphate + Propanoyl-CoA (R00925, EC 6.2.1.1, 6.2.1.17). Catalysed by acetyl-CoA synthetase: 121511249, 121517791, acss2l, 121521098; propionyl-CoA synthetase: acss3 (121505389).
  D-Tagatose 6-phosphate <=> D-Tagatose 1,6-bisphosphate. D-Tagatose 6-phosphate + ATP <=> D-Tagatose 1,6-bisphosphate + ADP (R03236, EC 2.7.1.11). Catalysed by 6-phosphofructokinase 1: pfkmb, pfkma, 121519788, pfkla, pfkpa.
  D-Tagatose 6-phosphate <=> D-Tagatose 1,6-bisphosphate. CTP + D-Tagatose 6-phosphate <=> CDP + D-Tagatose 1,6-bisphosphate (R03237, EC 2.7.1.11). Catalysed by 6-phosphofructokinase 1: pfkmb, pfkma, 121519788, pfkla, pfkpa.
  D-Tagatose 6-phosphate <=> D-Tagatose 1,6-bisphosphate. UTP + D-Tagatose 6-phosphate <=> UDP + D-Tagatose 1,6-bisphosphate (R03238, EC 2.7.1.11). Catalysed by 6-phosphofructokinase 1: pfkmb, pfkma, 121519788, pfkla, pfkpa.
  D-Tagatose 6-phosphate <=> D-Tagatose 1,6-bisphosphate. ITP + D-Tagatose 6-phosphate <=> IDP + D-Tagatose 1,6-bisphosphate (R03239, EC 2.7.1.11). Catalysed by 6-phosphofructokinase 1: pfkmb, pfkma, 121519788, pfkla, pfkpa.
  D-myo-Inositol 1,4,5-trisphosphate <=> 1D-myo-Inositol 1,4-bisphosphate. D-myo-Inositol 1,4,5-trisphosphate + H2O <=> 1D-myo-Inositol 1,4-bisphosphate + Orthophosphate (R03394, EC 3.1.3.56). Catalysed by inositol polyphosphate 5-phosphatase INPP5A: inpp5l, inpp5a; inositol polyphosphate 5-phosphatase INPP5J/K: inpp5jb, inpp5kb, inpp5ka, inpp5ja.
  1D-myo-Inositol 1,4-bisphosphate <=> myo-Inositol 4-phosphate. 1D-myo-Inositol 1,4-bisphosphate + H2O <=> myo-Inositol 4-phosphate + Orthophosphate (R03393, EC 3.1.3.57). Catalysed by inositol polyphosphate 1-phosphatase: inpp1.
  myo-Inositol 4-phosphate <=> myo-Inositol. myo-Inositol 4-phosphate + H2O <=> myo-Inositol + Orthophosphate (R01186, EC 3.1.3.25). Catalysed by myo-inositol-1(or 4)-monophosphatase: 121519943, 121527011, 121527219.
  D-myo-Inositol 1,4,5-trisphosphate <=> 1D-myo-Inositol 1,3,4,5-tetrakisphosphate. 1D-myo-Inositol 1,3,4,5-tetrakisphosphate + H2O <=> D-myo-Inositol 1,4,5-trisphosphate + Orthophosphate (R03434, EC 3.1.3.62). Catalysed by multiple inositol-polyphosphate phosphatase / 2,3-bisphosphoglycerate 3-phosphatase: 121510753, 121510956.
  1D-myo-Inositol 1,3,4,5-tetrakisphosphate <=> 1D-myo-Inositol 1,3,4-trisphosphate. ATP + 1D-myo-Inositol 1,3,4-trisphosphate <=> ADP + 1D-myo-Inositol 1,3,4,5-tetrakisphosphate (R03428, EC 2.7.1.159). Catalysed by inositol-1,3,4-trisphosphate 5/6-kinase / inositol-tetrakisphosphate 1-kinase: 121522245, itpk1b.
  D-myo-Inositol 1,4,5-trisphosphate <=> 1D-myo-Inositol 1,4,5,6-tetrakisphosphate. ATP + D-myo-Inositol 1,4,5-trisphosphate <=> ADP + 1D-myo-Inositol 1,4,5,6-tetrakisphosphate (R05800, EC 2.7.1.151). Catalysed by inositol-polyphosphate multikinase: ipmkb.
  1D-myo-Inositol 1,4,5,6-tetrakisphosphate <=> 1D-myo-Inositol 1,3,4,5,6-pentakisphosphate. ATP + 1D-myo-Inositol 1,4,5,6-tetrakisphosphate <=> ADP + 1D-myo-Inositol 1,3,4,5,6-pentakisphosphate (R05801, EC 2.7.1.151). Catalysed by inositol-polyphosphate multikinase: ipmkb.
  Putrescine <=> 4-Aminobutyraldehyde. Putrescine + Oxygen + H2O <=> 4-Aminobutyraldehyde + Ammonia + Hydrogen peroxide (R01151, EC 1.4.3.22). Catalysed by diamine oxidase: aoc1.
  4-Aminobutyraldehyde <=> 4-Aminobutanoate. 4-Aminobutyraldehyde + NADP+ + H2O <=> 4-Aminobutanoate + NADPH + H+ (R01986, EC 1.2.1.3). Catalysed by aldehyde dehydrogenase (NAD+): aldh16a1, 121513596, 121518780, 121518974, 121522990, 121527347; aldehyde dehydrogenase family 9 member A1: aldh9a1a.1, aldh9a1b; aldehyde dehydrogenase family 7 member A1: aldh7a1.
  4-Aminobutyraldehyde <=> 4-Aminobutanoate. 4-Aminobutyraldehyde + NAD+ + H2O <=> 4-Aminobutanoate + NADH + H+ (R02549, EC 1.2.1.3). Catalysed by aldehyde dehydrogenase (NAD+): aldh16a1, 121513596, 121518780, 121518974, 121522990, 121527347; aldehyde dehydrogenase family 9 member A1: aldh9a1a.1, aldh9a1b; aldehyde dehydrogenase family 7 member A1: aldh7a1.
  N-Methylputrescine <=> 1-Methylpyrrolinium. N-Methylputrescine + Oxygen + H+ <=> 1-Methylpyrrolinium + Hydrogen peroxide + Ammonia (R04027, EC 1.4.3.21). Catalysed by primary-amine oxidase: 121503615, 121503616, 121512262, 121512263, 121529602.
  Putrescine <=> N-Acetylputrescine. Acetyl-CoA + Putrescine <=> CoA + N-Acetylputrescine (R01154, EC 2.3.1.57). Catalysed by diamine N-acetyltransferase: 121504647, 121518526, 121518527, 121518811, sat2b (121518940), 121519128, 121519143, 121519262, 121527179.
  Spermidine <=> Spermine. S-Adenosylmethioninamine + Spermidine <=> 5'-Methylthioadenosine + Spermine (R02869, EC 2.5.1.22). Catalysed by spermine synthase: sms (121518389).
  5-Hydroxy-L-tryptophan <=> 5-Hydroxy-N-formylkynurenine. 5-Hydroxy-L-tryptophan + Oxygen <=> 5-Hydroxy-N-formylkynurenine (R02702, EC 1.13.11.52). Catalysed by indoleamine 2,3-dioxygenase: ido1, 121510772.
  5-Hydroxy-N-formylkynurenine <=> 5-Hydroxykynurenine. 5-Hydroxy-N-formylkynurenine + H2O <=> 5-Hydroxykynurenine + Formate (R04911, EC 3.5.1.9). Catalysed by arylformamidase: afmid.
  L-Noradrenaline <=> 3,4-Dihydroxymandelaldehyde. L-Noradrenaline + H2O + Oxygen <=> 3,4-Dihydroxymandelaldehyde + Ammonia + Hydrogen peroxide (R02532, EC 1.4.3.4). Catalysed by monoamine oxidase: maoa, si:ch211-127i16.2.
  3,4-Dihydroxymandelaldehyde <=> L-Adrenaline. L-Adrenaline + H2O + Oxygen <=> 3,4-Dihydroxymandelaldehyde + Methylamine + Hydrogen peroxide (R02919, EC 1.4.3.4). Catalysed by monoamine oxidase: maoa, si:ch211-127i16.2.
  L-Adrenaline <=> L-Metanephrine. S-Adenosyl-L-methionine + L-Adrenaline <=> S-Adenosyl-L-homocysteine + L-Metanephrine (R02920, EC 2.1.1.6). Catalysed by catechol O-methyltransferase: comtb, tomt.
  L-Metanephrine <=> 3-Methoxy-4-hydroxyphenylglycolaldehyde. L-Metanephrine + H2O + Oxygen <=> 3-Methoxy-4-hydroxyphenylglycolaldehyde + Hydrogen peroxide + Methylamine (R04894, EC 1.4.3.4). Catalysed by monoamine oxidase: maoa, si:ch211-127i16.2.
  3-Methoxy-4-hydroxyphenylglycolaldehyde <=> 3-Methoxy-4-hydroxymandelate. 3-Methoxy-4-hydroxyphenylglycolaldehyde + NAD+ + H2O <=> 3-Methoxy-4-hydroxymandelate + NADH + H+ (R04891, EC 1.2.1.5). Catalysed by aldehyde dehydrogenase (NAD(P)+): aldh3b4, aldh3b1.
  3-Methoxy-4-hydroxyphenylglycolaldehyde <=> 3-Methoxy-4-hydroxymandelate. 3-Methoxy-4-hydroxyphenylglycolaldehyde + NADP+ + H2O <=> 3-Methoxy-4-hydroxymandelate + NADPH + H+ (R04892, EC 1.2.1.5). Catalysed by aldehyde dehydrogenase (NAD(P)+): aldh3b4, aldh3b1.
  3,4-Dihydroxymandelaldehyde <=> 3,4-Dihydroxyphenylethyleneglycol. 3,4-Dihydroxyphenylethyleneglycol + NAD+ <=> 3,4-Dihydroxymandelaldehyde + NADH + H+ (R04880, EC 1.1.1.1). Catalysed by S-(hydroxymethyl)glutathione dehydrogenase / alcohol dehydrogenase: 121516459, 121516845, 121525763, 121526253, 121526472, 121526678.
  3,4-Dihydroxyphenylethyleneglycol <=> 3-Methoxy-4-hydroxyphenylethyleneglycol. S-Adenosyl-L-methionine + 3,4-Dihydroxyphenylethyleneglycol <=> S-Adenosyl-L-homocysteine + 3-Methoxy-4-hydroxyphenylethyleneglycol (R04881, EC 2.1.1.6). Catalysed by catechol O-methyltransferase: comtb, tomt.
  3,4-Dihydroxymandelaldehyde <=> 3,4-Dihydroxymandelate. 3,4-Dihydroxymandelaldehyde + NAD+ + H2O <=> 3,4-Dihydroxymandelate + NADH + H+ (R04882, EC 1.2.1.5). Catalysed by aldehyde dehydrogenase (NAD(P)+): aldh3b4, aldh3b1.
  3,4-Dihydroxymandelate <=> 3-Methoxy-4-hydroxymandelate. S-Adenosyl-L-methionine + 3,4-Dihydroxymandelate <=> S-Adenosyl-L-homocysteine + 3-Methoxy-4-hydroxymandelate (R04887, EC 2.1.1.6). Catalysed by catechol O-methyltransferase: comtb, tomt.
  3,4-Dihydroxymandelaldehyde <=> 3,4-Dihydroxymandelate. 3,4-Dihydroxymandelaldehyde + NADP+ + H2O <=> 3,4-Dihydroxymandelate + NADPH + H+ (R04883, EC 1.2.1.5). Catalysed by aldehyde dehydrogenase (NAD(P)+): aldh3b4, aldh3b1.
  L-Noradrenaline <=> L-Normetanephrine. S-Adenosyl-L-methionine + L-Noradrenaline <=> S-Adenosyl-L-homocysteine + L-Normetanephrine (R02534, EC 2.1.1.6). Catalysed by catechol O-methyltransferase: comtb, tomt.
  L-Normetanephrine <=> 3-Methoxy-4-hydroxyphenylglycolaldehyde. L-Normetanephrine + H2O + Oxygen <=> 3-Methoxy-4-hydroxyphenylglycolaldehyde + Ammonia + Hydrogen peroxide (R04893, EC 1.4.3.4). Catalysed by monoamine oxidase: maoa, si:ch211-127i16.2.
  L-Glutamate 5-semialdehyde <=> L-Glutamate. L-Glutamate 5-semialdehyde + NAD+ + H2O <=> L-Glutamate + NADH + H+ (R00245, EC 1.2.1.88). Catalysed by 1-pyrroline-5-carboxylate dehydrogenase: aldh4a1.
  3'-Phosphoadenylyl sulfate <=> Adenylyl sulfate. 3'-Phosphoadenylyl sulfate + H2O <=> Adenylyl sulfate + Orthophosphate (R00508, EC 3.1.3.7). Catalysed by 3'(2'), 5'-bisphosphate nucleotidase: bpnt1 (121521432); Golgi-resident PAP phosphatase: bpnt2 (121520792).
  D-Galactose <=> Galactitol. D-Galactose + NADH + H+ <=> Galactitol + NAD+ (R01093, EC 1.1.1.21). Catalysed by aldehyde reductase: akr1b1.2.
  D-Galactose <=> Galactitol. D-Galactose + NADPH + H+ <=> Galactitol + NADP+ (R01095, EC 1.1.1.21). Catalysed by aldehyde reductase: akr1b1.2.
  UDP-alpha-D-galactose <=> Lactose. UDP-alpha-D-galactose + D-Glucose <=> UDP + Lactose (R00503, EC 2.4.1.22). Catalysed by beta-1,4-galactosyltransferase 1: b4galt1l, 121527509, 121527692, 121527693; beta-1,4-galactosyltransferase 2: b4galt2.
  Lactose <=> alpha-D-Glucose + D-Galactose. Lactose + H2O <=> alpha-D-Glucose + D-Galactose (R01678, EC 3.2.1.108, 3.2.1.23). Catalysed by lactase-phlorizin hydrolase: 121522156, 121522288, 121522602; beta-galactosidase: glb1.
  Raffinose <=> Sucrose. Raffinose + H2O <=> D-Galactose + Sucrose (R01103, EC 3.2.1.22). Catalysed by alpha-galactosidase: gla (121516625).
  Melibiose <=> D-Glucose. Melibiose + H2O <=> D-Galactose + D-Glucose (R01101, EC 3.2.1.22). Catalysed by alpha-galactosidase: gla.
  D-Gal alpha 1->6D-Gal alpha 1->6D-Glucose <=> D-Galactose. D-Gal alpha 1->6D-Gal alpha 1->6D-Glucose + H2O <=> D-Galactose + Melibiose (R05549, EC 3.2.1.22). Catalysed by alpha-galactosidase: gla.
  Raffinose <=> Stachyose. Stachyose + H2O <=> Raffinose + D-Galactose (R03634, EC 3.2.1.22). Catalysed by alpha-galactosidase: gla.
  1-Alkyl-2-acylglycerol <=> 1-Alkyl-2-acylglycerophosphoethanolamine. CDP-ethanolamine + 1-Alkyl-2-acylglycerol <=> CMP + 1-Alkyl-2-acylglycerophosphoethanolamine (R06364, EC 2.7.8.1). Catalysed by ethanolaminephosphotransferase: selenoi; choline/ethanolamine phosphotransferase: cept1b.
  sn-Glycerol 3-phosphate <=> Glycerone phosphate. sn-Glycerol 3-phosphate + NAD+ <=> Glycerone phosphate + NADH + H+ (R00842, EC 1.1.1.8). Catalysed by glycerol-3-phosphate dehydrogenase (NAD+): gpd1b (121503691), 121506266, gpd1l (121513786), 121518135.
  sn-Glycerol 3-phosphate <=> Glycerol. ATP + Glycerol <=> ADP + sn-Glycerol 3-phosphate (R00847, EC 2.7.1.30). Catalysed by glycerol kinase: gk (121506310), 121522381.
  sn-Glycerol 3-phosphate <=> Glycerone phosphate. sn-Glycerol 3-phosphate + FAD <=> Glycerone phosphate + FADH2 (R00848, EC 1.1.5.3). Catalysed by glycerol-3-phosphate dehydrogenase: gpd2 (121506176).
  Acylglycerone phosphate <=> O-Alkylglycerone phosphate. Acylglycerone phosphate + Long-chain alcohol <=> O-Alkylglycerone phosphate + Long-chain acid anion (R04311, EC 2.5.1.26). Catalysed by alkyldihydroxyacetonephosphate synthase: agps (121522965).
  1-Alkyl-2-acetyl-sn-glycerol <=> 2-Acetyl-1-alkyl-sn-glycero-3-phosphocholine. CDP-choline + 1-Alkyl-2-acetyl-sn-glycerol <=> CMP + 2-Acetyl-1-alkyl-sn-glycero-3-phosphocholine (R04321, EC 2.7.8.2). Catalysed by diacylglycerol cholinephosphotransferase: chpt1; choline/ethanolamine phosphotransferase: cept1b.
  2-Acetyl-1-alkyl-sn-glycero-3-phosphocholine <=> 1-Organyl-2-lyso-sn-glycero-3-phosphocholine. Acetyl-CoA + 1-Organyl-2-lyso-sn-glycero-3-phosphocholine <=> CoA + 2-Acetyl-1-alkyl-sn-glycero-3-phosphocholine (R03437, EC 2.3.1.67). Catalysed by lysophosphatidylcholine acyltransferase / lyso-PAF acetyltransferase: lpcat2 (121512717), 121513496, lpcat1 (121523238); lysophospholipid acyltransferase: lpcat4 (121504167).
  1-Organyl-2-lyso-sn-glycero-3-phosphocholine <=> 1-Radyl-2-acyl-sn-glycero-3-phosphocholine. Acyl-CoA + 1-Organyl-2-lyso-sn-glycero-3-phosphocholine <=> CoA + 1-Radyl-2-acyl-sn-glycero-3-phosphocholine (R03438, EC 2.3.1.23). Catalysed by lysophosphatidylcholine acyltransferase / lyso-PAF acetyltransferase: lpcat2, 121513496, lpcat1.
  1-Organyl-2-lyso-sn-glycero-3-phosphocholine <=> 1-Radyl-2-acyl-sn-glycero-3-phosphocholine. 1-Radyl-2-acyl-sn-glycero-3-phosphocholine + H2O <=> 1-Organyl-2-lyso-sn-glycero-3-phosphocholine + Carboxylate (R07387, EC 3.1.1.4). Catalysed by secretory phospholipase A2: pla2g12a, 121508778, 121509807, 121509808, 121510258, pla2g12b, proca1, pla2g3, 121525524, pla2g10; phospholipase B1, membrane-associated: 121521159, plb1; cytosolic phospholipase A2: 121503972, pla2g4ab, 121529060, 121529061, 121529063; calcium-independent phospholipase A2: pla2g6; HRAS-like suppressor 3: plaat1l, 121516197, 121526468.
  2-Acetyl-1-alkyl-sn-glycero-3-phosphocholine <=> 1-Organyl-2-lyso-sn-glycero-3-phosphocholine. 2-Acetyl-1-alkyl-sn-glycero-3-phosphocholine + H2O <=> 1-Organyl-2-lyso-sn-glycero-3-phosphocholine + Acetate (R04452, EC 3.1.1.47). Catalysed by platelet-activating factor acetylhydrolase: pla2g7 (121521883); platelet-activating factor acetylhydrolase IB subunit alpha: 121516081, 121518683; platelet-activating factor acetylhydrolase IB subunit beta/gamma: pafah1b3 (121513756), pafah1b2 (121518594).
  1,2-Diacyl-sn-glycerol <=> Phosphatidate. ATP + 1,2-Diacyl-sn-glycerol <=> ADP + Phosphatidate (R02240, EC 2.7.1.107). Catalysed by diacylglycerol kinase (ATP): si:dkey-172j4.3 (121504504), dgki (121505717), 121506237, dgkab (121506997), dgke (121508887), dgkb (121513666), dgkzb (121515294), 121515973, dgkaa (121518033), 121518717, dgkg (121522478), dgkh (121522604).
  N-Acetyl-D-glucosamine 6-phosphate <=> D-Glucosamine 6-phosphate. N-Acetyl-D-glucosamine 6-phosphate + H2O <=> D-Glucosamine 6-phosphate + Acetate (R02059, EC 3.5.1.25). Catalysed by N-acetylglucosamine-6-phosphate deacetylase: amdhd2 (121529097).
  cis-4-Hydroxy-D-proline <=> 1-Pyrroline-4-hydroxy-2-carboxylate. cis-4-Hydroxy-D-proline + Oxygen <=> 1-Pyrroline-4-hydroxy-2-carboxylate + Hydrogen peroxide (R04221, EC 1.4.3.3). Catalysed by D-amino-acid oxidase: 121509370.
  3-(Methylthio)propanoate <=> 1,2-Dihydroxy-5-(methylthio)pent-1-en-3-one. 1,2-Dihydroxy-5-(methylthio)pent-1-en-3-one + Oxygen <=> 3-(Methylthio)propanoate + Formate + CO (R07363, EC 1.13.11.53). Catalysed by 1,2-dihydroxy-3-keto-5-methylthiopentene dioxygenase: adi1.
  Ethylene oxide <=> Ethylene glycol. Ethylene oxide + H2O <=> Ethylene glycol (R05842, EC 3.3.2.10). Catalysed by soluble epoxide hydrolase / lipid-phosphate phosphatase: ephx2 (121506165).
  Phytic acid <=> 1-Diphosinositol pentakisphosphate. ATP + Phytic acid <=> ADP + 1-Diphosinositol pentakisphosphate (R05799, EC 2.7.4.24). Catalysed by inositol-hexakisphosphate/diphosphoinositol-pentakisphosphate 1-kinase: 121514907.
  1-Diphosinositol pentakisphosphate <=> 1D-myo-Inositol 1,5-bis(diphosphate) 2,3,4,6-tetrakisphosphate. ATP + 1-Diphosinositol pentakisphosphate <=> ADP + 1D-myo-Inositol 1,5-bis(diphosphate) 2,3,4,6-tetrakisphosphate (R10548, EC 2.7.4.21). Catalysed by inositol-hexakisphosphate 5-kinase: 121506684, ip6k2b (121506865), ip6k1 (121507538).
  Phytic acid <=> 5-PP-InsP5. ATP + Phytic acid <=> ADP + 5-PP-InsP5 (R09087, EC 2.7.4.21). Catalysed by inositol-hexakisphosphate 5-kinase: 121506684, ip6k2b, ip6k1.
  5-PP-InsP5 <=> 1D-myo-Inositol 1,5-bis(diphosphate) 2,3,4,6-tetrakisphosphate. ATP + 5-PP-InsP5 <=> ADP + 1D-myo-Inositol 1,5-bis(diphosphate) 2,3,4,6-tetrakisphosphate (R08964, EC 2.7.4.24). Catalysed by inositol-hexakisphosphate/diphosphoinositol-pentakisphosphate 1-kinase: 121514907.
  Calcidiol <=> Secalciferol. Calcidiol + 2 Reduced adrenal ferredoxin + 2 H+ + Oxygen <=> Secalciferol + 2 Oxidized adrenal ferredoxin + H2O (R09516, EC 1.14.15.16). Catalysed by vitamin D3 24-hydroxylase: cyp24a1 (121507546).
  Calcitriol <=> Calcitetrol. Calcitriol + 2 Reduced adrenal ferredoxin + 2 H+ + Oxygen <=> Calcitetrol + 2 Oxidized adrenal ferredoxin + H2O (R09515, EC 1.14.15.16). Catalysed by vitamin D3 24-hydroxylase: cyp24a1.
  1-Acylglycerol <=> 1-Acyl-sn-glycerol 3-phosphate. ATP + 1-Acylglycerol <=> ADP + 1-Acyl-sn-glycerol 3-phosphate (R02757, EC 2.7.1.94). Catalysed by acylglycerol kinase: agk (121515175).
  1-Acylglycerol <=> 1,2-Diacyl-sn-glycerol. Acyl-CoA + 1-Acylglycerol <=> CoA + 1,2-Diacyl-sn-glycerol (R03755, EC 2.3.1.22). Catalysed by 2-acylglycerol O-acyltransferase 2: mogat2 (121519091).
  1-Acylglycerol <=> 1,2-Diacyl-sn-glycerol. 2,3-Dehydroacyl-CoA + 1-Acylglycerol <=> CoA + 1,2-Diacyl-sn-glycerol (R03756, EC 2.3.1.22). Catalysed by 2-acylglycerol O-acyltransferase 2: mogat2.
  Lactosylceramide <=> Globotriaosylceramide. H2O + Globotriaosylceramide <=> D-Galactose + Lactosylceramide (R05961, EC 3.2.1.22). Catalysed by alpha-galactosidase: gla.
  Globotriaosylceramide <=> Globoside. H2O + Globoside <=> N-Acetyl-D-galactosamine + Globotriaosylceramide (R05963, EC 3.2.1.52). Catalysed by hexosaminidase: hexa, hexb.
  Galactosylgloboside <=> Monosialylgalactosylgloboside. CMP-N-acetylneuraminate + Galactosylgloboside <=> CMP + Monosialylgalactosylgloboside (R05967, EC 2.4.3.2). Catalysed by beta-galactoside alpha-2,3-sialyltransferase (sialyltransferase 4A): 121524109; beta-galactoside alpha-2,3-sialyltransferase (sialyltransferase 4B): st3gal2.
  Monosialylgalactosylgloboside <=> V3(NeuAc)2-Gb5Cer. Monosialylgalactosylgloboside + CMP-N-acetylneuraminate <=> V3(NeuAc)2-Gb5Cer + CMP (R13175, EC 2.4.3.8). Catalysed by alpha-N-acetylneuraminate alpha-2,8-sialyltransferase (sialyltransferase 8A): st8sia1.
  Lactosylceramide <=> iGb3-Cer. UDP-D-galactose + Lactosylceramide <=> UDP + iGb3-Cer (R11320, EC 2.4.1.87). Catalysed by alpha-1,3-galactosyltransferase 2: 121503700, 121507200, 121507410.
  GM3 <=> GM2. UDP-N-acetyl-D-galactosamine + GM3 <=> UDP + GM2 (R05939, EC 2.4.1.92). Catalysed by (N-Acetylneuraminyl)-galactosylglucosylceramide N-acetylgalactosaminyltransferase: 121504305, b4galnt1b (121506149), b4galnt1a (121518213).
  GM2 <=> GM1. UDP-D-galactose + GM2 <=> UDP + GM1 (R05941, EC 2.4.1.62). Catalysed by ganglioside galactosyltransferase: b3galt4 (121517185).

This pathway is Metabolic pathways - Cheilinus undulatus (humphead wrasse).
KEGG pathway cud01100
